Glycine, Serine, and Threonine Metabolism in an organism or community that the file does not name
Subsystem of Model Exported from COBRA Toolbox (SysBioGTU/iPc610-PrevotellaCopri), a genome-scale metabolic model of an organism or community that the file does not name. It holds 9 reactions and 7 genes.

1. glycine hydroxymethyltransferase, reversible (GHMT2r), EC 2.1.2.1
   5,6,7,8-Tetrahydrofolate + L-Serine <-> H2O + Glycine + 5,10-Methylenetetrahydrofolate  (cytoplasm)
   Genes: glyA
   Note: Included by getModelFromHomology

2. glycerate dehydrogenase (GLYD)
   H+ + NADH + Hydroxypyruvate <-> NAD+ + (R)-Glycerate  (cytoplasm)
   Genes: pdxB
   Note: Included by getModelFromHomology

3. glycerate kinase (GLYCK), EC 2.7.1.31
   ATP(4-) + (R)-Glycerate -> H+ + ADP + 3-Phospho-D-glycerate  (cytoplasm)
   Genes: PREVCOP_03671
   Note: Included by getModelFromHomology

4. 3-Phospho-D-glycerateNAD+ 2-oxidoreductase (PGCDr)
   NAD+ + 3-Phospho-D-glycerate <-> H+ + NADH + 3-Phosphohydroxypyruvate  (cytoplasm)
   Genes: pdxB or pdxB
   Note: Included by getModelFromHomology

5. 3-Phosphoserine2-oxoglutarate aminotransferase (PSERTr)
   2-Oxoglutarate + O-Phospho-L-serine <-> L-Glutamate + 3-Phosphohydroxypyruvate  (cytoplasm)
   Genes: serC
   Note: Included by getModelFromHomology

6. homoserine dehydrogenase (NADH), irreversible (HSDxi2)
   H+ + NADH + L-Aspartate 4-semialdehyde -> NAD+ + L-Homoserine  (cytoplasm)
   Genes: thrA
   Note: Included by getModelFromHomology

7. homoserine dehydrogenase (NADPH), irreversible (HSDyi2)
   H+ + NADPH + L-Aspartate 4-semialdehyde -> NADP+ + L-Homoserine  (cytoplasm)
   Genes: thrA
   Note: Included by getModelFromHomology

8. L-serine deaminase (SERD_L), EC 4.3.1.15, 4.3.1.17, 4.3.1.19
   L-Serine -> pyruvate + Ammonium  (cytoplasm)
   Genes: PREVCOP_03927
   Note: Included by getModelFromHomology

9. threonine synthase (THRS), EC 4.2.3.1
   H2O + O-Phospho-L-homoserine -> phosphate + L-Threonine  (cytoplasm)
   Genes: thrC
   Note: Included by getModelFromHomology